Glycine, serine, alanine, and threonine metabolism in Clostridium botulinum Bf
Subsystem of AGORA2 Clostridium botulinum Bf, a genome-scale metabolic model of Clostridium botulinum Bf, version 2.01. It holds 19 reactions and 29 genes.

1. aspartate kinase, irreversible (ASPKi)
   L-aspartate + ATP -> 4-Phospho-L-aspartate + ADP  (cytosol)
   Genes: 445336.4.peg.3355 or 445336.4.peg.3450 or 445336.4.peg.792

2. aspartate-semialdehyde dehydrogenase (ASAD), EC 1.2.1.11
   L-Aspartate 4-semialdehyde + Nicotinamide adenine dinucleotide phosphate + hydrogenphosphate <-> 4-Phospho-L-aspartate + proton + Nicotinamide adenine dinucleotide phosphate - reduced  (cytosol)
   Genes: 445336.4.peg.2200

3. choline dehydrogenase (CHOLD), EC 1.1.1.-, 1.1.1.1
   Choline + Nicotinamide adenine dinucleotide -> betaine aldehyde + proton + Nicotinamide adenine dinucleotide - reduced  (cytosol)
   Genes: g.1519.peg.2062 or g.1519.peg.1722 or g.1519.peg.2632 or g.1519.peg.43

4. homoserine dehydrogenase (NADH) (HSDx), EC 1.1.1.3
   L-homoserine + Nicotinamide adenine dinucleotide <-> L-Aspartate 4-semialdehyde + proton + Nicotinamide adenine dinucleotide - reduced  (cytosol)
   Genes: 445336.4.peg.3300 or 445336.4.peg.3449

5. homoserine dehydrogenase (NADPH) (HSDy), EC 1.1.1.3
   L-homoserine + Nicotinamide adenine dinucleotide phosphate <-> L-Aspartate 4-semialdehyde + proton + Nicotinamide adenine dinucleotide phosphate - reduced  (cytosol)
   Genes: 445336.4.peg.3300 or 445336.4.peg.3449

6. homoserine kinase (HSK), EC 2.7.1.39
   ATP + L-homoserine -> ADP + proton + O-phosphonato-L-homoserine(2-)  (cytosol)
   Genes: 445336.4.peg.3451

7. Threonine Synthase (THRS), EC 4.2.3.1
   Water + O-phosphonato-L-homoserine(2-) -> hydrogenphosphate + L-threonine  (cytosol)
   Genes: 445336.4.peg.3452

8. Threonine aldolase (THRAi)
   L-threonine -> Acetaldehyde + Glycine  (cytosol)
   Genes: 445336.4.peg.2596

9. glycine-cleavage complex (GCCa), EC 1.4.4.2
   Glycine + proton + Lipoylprotein -> S-Aminomethyldihydrolipoylprotein + Carbon dioxide  (cytosol)
   Genes: ((g.1519.peg.1917)) or ((g.1519.peg.1542))

10. glycine cleavage complex (GCCb), EC 2.1.2.10
   S-Aminomethyldihydrolipoylprotein + 5,6,7,8-Tetrahydrofolate -> Dihydrolipolprotein + 5,10-Methylenetetrahydrofolate + Ammonium  (cytosol)
   Genes: ((g.1519.peg.1583) and (g.1519.peg.1809)) or ((g.1519.peg.2397))

11. glycine-cleavage complex (GCCc), EC 1.8.1.4
   Dihydrolipolprotein + Nicotinamide adenine dinucleotide -> proton + Lipoylprotein + Nicotinamide adenine dinucleotide - reduced  (cytosol)
   Genes: ((g.1519.peg.1758)) or ((g.1519.peg.1809)) or ((g.1519.peg.1542) and (g.1519.peg.1809) and (g.1519.peg.1917))

12. L-threonine dehydrogenase (THRD), EC 1.1.1.103
   Nicotinamide adenine dinucleotide + L-threonine -> L-2-amino-3-oxobutanoic acid + proton + Nicotinamide adenine dinucleotide - reduced  (cytosol)
   Genes: 445336.4.peg.2533

13. L-Threonine Deaminase (THRD_L), EC 4.3.1.19
   L-threonine -> 2-Oxobutanoate + Ammonium  (cytosol)
   Genes: 445336.4.peg.603

14. 3-Phospho-D-glycerateNAD+ 2-oxidoreductase (PGCDr), EC 1.1.1.95
   3-Phospho-D-glycerate + Nicotinamide adenine dinucleotide <-> 3-phosphonatooxypyruvate(3-) + proton + Nicotinamide adenine dinucleotide - reduced  (cytosol)
   Genes: 445336.4.peg.1731 or 445336.4.peg.2401

15. Phosphoserine Transaminase (PSERT), EC 2.6.1.52
   3-phosphonatooxypyruvate(3-) + L-glutamate -> 2-Oxoglutarate + O-Phospho-L-serine  (cytosol)

16. Phosphoserine Phosphatase (L-Serine) (PSP_L), EC 3.1.3.3
   Water + O-Phospho-L-serine -> hydrogenphosphate + L-serine  (cytosol)
   Genes: 445336.4.peg.1688 or 445336.4.peg.1917

17. L-Serine hydro-lyase (adding homocysteine) (CYSTS2)
   Hydrogen sulfide + L-serine -> L-cysteine + Water  (cytosol)
   Genes: g.1519.peg.1956

18. glycine hydroxymethyltransferase (GHMT2)
   L-serine + 5,6,7,8-Tetrahydrofolate -> Glycine + Water + 5,10-Methylenetetrahydrofolate  (cytosol)
   Genes: 445336.4.peg.1434

19. serine-pyruvate aminotransferase (SPTc), EC 2.6.1.51
   Pyruvate + L-serine <-> L-alanine + 3-hydroxypyruvate  (cytosol)
   Genes: g.1519.peg.3174 or g.1519.peg.369